One subsystem of 28189.7 (emmamglass/Bacterial_Pathogens_GENRE_Database), a genome-scale metabolic model of Capnocytophaga cynodegmi: 23 reactions and 25 genes.
The model file names no subsystems; reactions are grouped by the subsystem or pathway that their identifiers have in BiGG, VMH, KEGG or MetaCyc, so a group may be only a fragment of its pathway.
Gene identifiers with a prefix, such as ccyn:CGC48_10850, appear to be sequence matches in KEGG and can belong to other species.

- Dihydrolipoamide + Acetyl-CoA ⇌ S-Acetyldihydrolipoamide + CoA in the cytosol. DIHYDLIPACETRANS-RXN (EC 2.3.1.12), encoded by ccyn:CGC48_10850.
- Lipoamide + 2-Hydroxyethyl-ThPP ⇌ TPP + S-Acetyldihydrolipoamide in the cytosol. 2-(alpha-Hydroxyethyl)thiamine diphosphate:lipoamide (EC 1.2.4.1), encoded by ccyn:CGC48_02555 or ccyn:CGC48_10845.
- Pyruvate + TPP + H+ → CO2 + 2-Hydroxyethyl-ThPP in the cytosol. pyruvate dehydrogenase E1 component alpha subunit (EC 1.2.4.1, 2.2.1.6, 4.1.1.1), encoded by ccyn:CGC48_07965 or ccyn:CGC48_07960 or ccyn:CGC48_02555 or rub:GBA63_11955 or ccyn:CGC48_10845.
- ATP + ALPHA-D-GLUCOSE ⇌ ADP + H+ + 6-O-phosphonato-alpha-D-glucopyranose in the cytosol. ATP:alpha-D-glucose 6-phosphotransferase (EC 2.7.1.1, 2.7.1.2), encoded by myl:C3E77_01360.
- 6-O-phosphonato-alpha-D-glucopyranose ⇌ 6-O-phosphonato-beta-D-fructofuranose in the cytosol. RXN-6182 (EC 5.3.1.9), encoded by ccyn:CGC48_04495.
- ATP + 6-O-phosphonato-beta-D-fructofuranose ⇌ ADP + H+ + 1,6-di-O-phosphonato-beta-D-fructofuranose in the cytosol. 6-phosphofructokinase (EC 2.7.1.11), encoded by ccyn:CGC48_10610.
- 1,6-di-O-phosphonato-beta-D-fructofuranose ⇌ Glycerone-phosphate + Glyceraldehyde3-phosphate in the cytosol. 1,6-Diphosphofructose aldolase (EC 4.1.2.13), encoded by ccyn:CGC48_00435.
- Glyceraldehyde3-phosphate ⇌ Glycerone-phosphate in the cytosol. Triosephosphate Isomerase (EC 5.3.1.1), encoded by ccm:Ccan_20660 or peo:AS203_08950.
- NAD + Glyceraldehyde3-phosphate + Phosphate ⇌ NADH + 1,3-Bisphospho-D-glycerate + H+ in the cytosol. 3-phosphoglyceraldehyde dehydrogenase (EC 1.2.1.12, 1.2.1.59), encoded by ccm:Ccan_10210.
- ATP + 3-Phosphoglycerate ⇌ ADP + 1,3-Bisphospho-D-glycerate in the cytosol. 3-PGK (EC 2.7.2.3), encoded by ccyn:CGC48_05745.
- H2O + 1,6-di-O-phosphonato-beta-D-fructofuranose ⇌ Phosphate + 6-O-phosphonato-beta-D-fructofuranose in the cytosol. D-fructose 1,6-diphosphatase (EC 3.1.3.11), encoded by ccyn:CGC48_05675.
- D-Glucose ⇌ beta-D-Glucose in the cytosol. Aldose 1-epimerase (EC 5.1.3.3), encoded by ccyn:CGC48_10565.
- beta-D-Glucose + ATP ⇌ ADP + H+ + beta-D-Glucose 6-phosphate in the cytosol. Glucokinase (EC 2.7.1.1, 2.7.1.2), encoded by myl:C3E77_01360.
- D-glucose-6-phosphate ⇌ beta-D-Glucose 6-phosphate in the cytosol. Glucose-6-Phosphate Isomerase (EC 5.1.3.15, 5.3.1.9), encoded by ccyn:CGC48_04495.
- beta-D-Glucose 6-phosphate ⇌ D-fructose-6-phosphate in the cytosol. Glucose-6-Phosphate Isomerase (EC 5.3.1.9), encoded by ccyn:CGC48_04495.
- Glucose-1-phosphate ⇌ D-glucose-6-phosphate in the cytosol. Phosphoglucomutase (EC 5.4.2.2, 5.4.2.5), encoded by salx:SALLE_v1c03860 or ccyn:CGC48_02860.
- Dihydrolipoamide-E + NAD ⇌ Enzyme N6-(lipoyl)lysine + NADH + H+ in the cytosol. Enzyme N6-(Dihydrolipoyl)Lysine:Nad+ Oxidoreductase; Dihydrolipoyl Dehydrogenase (EC 1.8.1.4), encoded by ccyn:CGC48_00480 or ccyn:CGC48_01310.
- ATP + Oxaloacetate ⇌ ADP + CO2 + Phosphoenolpyruvate in the cytosol. ATP:oxaloacetate carboxy-lyase (transphosphorylating) (EC 4.1.1.49), encoded by ccyn:CGC48_09870.
- 2-Phospho-D-glycerate ⇌ H2O + Phosphoenolpyruvate in the cytosol. 14-3-2-protein (EC 4.2.1.11), encoded by ccyn:CGC48_03180.
- Oxaloacetate + GTP ⇌ CO2 + GDP + Phosphoenolpyruvate in the cytosol. Gtp:Oxaloacetate Carboxy-Lyase (Adding Gtp;Phosphoenolpyruvate-Forming) (EC 4.1.1.32), encoded by tbz:BK011_03200.
- ADP + Phosphoenolpyruvate + H+ ⇌ ATP + Pyruvate in the cytosol. ATP:pyruvate 2-O-phosphotransferase (EC 2.7.1.40), encoded by ccyn:CGC48_05380.
- Oxaloacetate + ITP → CO2 + Phosphoenolpyruvate + IDP in the cytosol. Itp:Oxaloacetate Carboxy-Lyase (Adding Itp; Phosphoenolpyruvate-Forming) (EC 4.1.1.32), encoded by tbz:BK011_03200.
- 3-Phosphoglycerate ⇌ 2-Phospho-D-glycerate in the cytosol. 2-Phospho-D-glycerate 2,3-phosphomutase (EC 5.4.2.1, 5.4.2.11, 5.4.2.12), encoded by ccyn:CGC48_10725.

Genes: ccm:Ccan_10210, ccm:Ccan_20660, peo:AS203_08950, ccyn:CGC48_04495, ccyn:CGC48_10850, ccyn:CGC48_07965, ccyn:CGC48_07960, ccyn:CGC48_02555, rub:GBA63_11955, ccyn:CGC48_10845, myl:C3E77_01360, ccyn:CGC48_10565, salx:SALLE_v1c03860, ccyn:CGC48_02860, ccyn:CGC48_00435, ccyn:CGC48_03180, ccyn:CGC48_10610, ccyn:CGC48_00480, ccyn:CGC48_01310, ccyn:CGC48_09870, tbz:BK011_03200, ccyn:CGC48_05380, ccyn:CGC48_10725, ccyn:CGC48_05745, ccyn:CGC48_05675

Subsystem: Glycolysis / Gluconeogenesis